One subsystem of Lactobacillus taiwanensis strain 609q (Tjmoutinho/Lactobacillus), a genome-scale metabolic model of Lactobacillus taiwanensis: 17 reactions and 25 genes.
The model file names no subsystems; reactions are grouped by the subsystem or pathway that their identifiers have in BiGG, VMH, KEGG or MetaCyc, so a group may be only a fragment of its pathway.

reaction | equation | compartment | EC | gene rule | PMID
ATP:oxaloacetate carboxy-lyase (transphosphorylating;phosphoenolpyruvate-forming) | ATP + Oxaloacetate => ADP + CO2 + Phosphoenolpyruvate | cytosol | 4.1.1.49 | 508451_._5_._peg_._1485 | -
ITP:oxaloacetate carboxy-lyase (adding ITP; phosphoenolpyruvate-forming) | Oxaloacetate + ITP <=> CO2 + Phosphoenolpyruvate + IDP | cytosol | 4.1.1.32 | 508451_._5_._peg_._326 | -
ATP:pyruvate 2-O-phosphotransferase | ATP + Pyruvate <=> ADP + Phosphoenolpyruvate + H+ | cytosol | 2.7.1.40 | 508451_._5_._peg_._1732 | -
2-phospho-D-glycerate hydro-lyase (phosphoenolpyruvate-forming) | 2-Phospho-D-glycerate <=> H2O + Phosphoenolpyruvate | cytosol | 4.2.1.11 | 508451_._5_._peg_._1595 or 508451_._5_._peg_._1789 or 508451_._5_._peg_._353 | -
Salicin 6-phosphate glucohydrolase | H2O + Salicin-6P => beta-D-Glucose 6-phosphate + Saligenin | cytosol | 3.2.1.86 | (508451_._5_._peg_._1433 or 508451_._5_._peg_._1439 or 508451_._5_._peg_._1444 or 508451_._5_._peg_._2195) or (508451_._5_._peg_._1433 or 508451_._5_._peg_._1439 or 508451_._5_._peg_._1444 or 508451_._5_._peg_._2195) | -
beta-D-Glucose 6-phosphate ketol-isomerase | beta-D-Glucose 6-phosphate <=> D-fructose-6-phosphate | cytosol | 5.3.1.9 | 508451_._5_._peg_._243 | -
alpha-D-Glucose 6-phosphate ketol-isomerase | D-glucose-6-phosphate <=> beta-D-Glucose 6-phosphate | cytosol | 5.1.3.15, 5.3.1.9 | 508451_._5_._peg_._243 | -
D-Glyceraldehyde-3-phosphate:NAD+ oxidoreductase(phosphorylating) | NAD + Phosphate + Glyceraldehyde3-phosphate <=> NADH + H+ + 1,3-Bisphospho-D-glycerate | cytosol | 1.2.1.12, 1.2.1.59 | 508451_._5_._peg_._356 | -
ATP:3-phospho-D-glycerate 1-phosphotransferase | ATP + 3-Phosphoglycerate <=> ADP + 1,3-Bisphospho-D-glycerate | cytosol | 2.7.2.3 | 508451_._5_._peg_._355 | -
GTP:oxaloacetate carboxy-lyase (adding GTP;phosphoenolpyruvate-forming) | Oxaloacetate + GTP => CO2 + GDP + Phosphoenolpyruvate | cytosol | 4.1.1.32 | 508451_._5_._peg_._326 | -
(S)-Lactate:NAD+ oxidoreductase | NAD + L-Lactate <=> NADH + Pyruvate + H+ | cytosol | 1.1.1.27 | (508451_._5_._peg_._1805 or 508451_._5_._peg_._2282 or 508451_._5_._peg_._536 or 508451_._5_._peg_._730) or (508451_._5_._peg_._1805 or 508451_._5_._peg_._2282 or 508451_._5_._peg_._536 or 508451_._5_._peg_._730) | -
D-glyceraldehyde-3-phosphate aldose-ketose-isomerase | Glyceraldehyde3-phosphate <=> Glycerone-phosphate | cytosol | 5.3.1.1 | 508451_._5_._peg_._354 | -
Arbutin 6-phosphate glucohydrolase | H2O + Arbutin-6P => Quinol + beta-D-Glucose 6-phosphate | cytosol | 3.2.1.86 | (508451_._5_._peg_._1433 or 508451_._5_._peg_._1439 or 508451_._5_._peg_._1444 or 508451_._5_._peg_._2195) or (508451_._5_._peg_._1433 or 508451_._5_._peg_._1439 or 508451_._5_._peg_._1444 or 508451_._5_._peg_._2195) | -
2-Phospho-D-glycerate 2,3-phosphomutase | 2-Phospho-D-glycerate <=> 3-Phosphoglycerate | cytosol | 5.4.2.1, 5.4.2.11, 5.4.2.12 | 508451_._5_._peg_._1468 or 508451_._5_._peg_._1869 | -
Ethanol:NAD+ oxidoreductase | NAD + Ethanol <=> NADH + H+ + Acetaldehyde | cytosol | 1.1.1.1, 1.1.1.71 | (508451_._5_._peg_._2163 or 508451_._5_._peg_._2307 or 508451_._5_._peg_._2343) or (508451_._5_._peg_._2163 or 508451_._5_._peg_._2307 or 508451_._5_._peg_._2343) | -
alpha-D-Glucose 1-phosphate 1,6-phosphomutase | Glucose-1-phosphate <=> D-glucose-6-phosphate | cytosol | 5.4.2.2, 5.4.2.5 | 508451_._5_._peg_._1413 | -
D-glucose 1-epimerase | D-Glucose <=> beta-D-Glucose | cytosol | 5.1.3.3 | 508451_._5_._peg_._368 | -

Subsystem: Glycolysis / Gluconeogenesis